beta-Alanine metabolism in Taylorella equigenitalis 14/56
Subsystem of Path2Models BMID000000142279, a genome-scale metabolic model of Taylorella equigenitalis 14/56. It holds 1 reaction and 1 gene.
The model assigns no subsystems; reactions are grouped by the KEGG pathway of their KEGG reaction, so a group may be only a fragment of its pathway. Arrows are two-way because the pipeline did not curate directions.

1. (R)-Pantoate:beta-alanine ligase (AMP-forming), EC 6.3.2.1
   H(+) + diphosphate(3-) + AMP + (R)-pantothenate <=> beta-alanine zwitterion + ATP + (R)-pantoate  (intracellular)
   Genes: KUK_1463